One subsystem of I46 (AGStecher/OMM12-Resource), a genome-scale metabolic model of [Clostridium] innocuum: 20 reactions.

reaction | equation | compartment | EC | gene rule | PMID
UDPglucuronate beta-D-glucuronosyltransferase(acceptor-unspecific) | Estrone + UDPglucuronate <=> UDP + Estrone glucuronide | cytosol | 2.4.1.17 | - | -
UDPglucuronate beta-D-glucuronosyltransferase(acceptor-unspecific) | 2 H+ + 2 UDPglucuronate + Bilirubin => 2 UDP + Bilirubin-bisglucuronoside | cytosol | 2.4.1.17 | - | -
UDPglucuronate beta-D-glucuronosyltransferase(acceptor-unspecific) | UDPglucuronate + Androsterone <=> UDP + Androsterone glucuronide | cytosol | 2.4.1.17 | - | -
17beta-hydroxysteroid UDP-glucuronosyltransferase | UDPglucuronate + Testosterone <=> UDP + Testosterone glucuronide | cytosol | 2.4.1.17 | - | -
rxn02078 | H+ + UDPglucuronate + Tretin M => UDP + Retinoyl glucuronide | cytosol | 2.4.1.17 | - | -
UDPglucuronate beta-D-glucuronosyltransferase(acceptor-unspecific) | Estradiol + UDPglucuronate <=> UDP + Estradiol-17beta 3-glucuronide | cytosol | 2.4.1.17 | - | -
UDPglucuronate beta-D-glucuronosyltransferase(acceptor-unspecific) | UDPglucuronate + Etiocholan-3alpha-ol-17-one <=> UDP + Etiocholan-3alpha-ol-17-one 3-glucuronide | cytosol | 2.4.1.17 | - | -
UDPglucuronate beta-D-glucuronosyltransferase(acceptor-unspecific) | UDPglucuronate + 2-Methoxyestrone <=> UDP + 2-Methoxyestrone 3-glucuronide | cytosol | 2.4.1.17 | - | -
UDPglucuronate beta-D-glucuronosyltransferase(acceptor-unspecific) | UDPglucuronate + 2-Methoxyestradiol-17beta <=> UDP + 2-Methoxy-estradiol-17beta 3-glucuronide | cytosol | 2.4.1.17 | - | -
UDPglucuronate beta-D-glucuronosyltransferase(acceptor-unspecific) | UDPglucuronate + Estriol <=> UDP + 16-Glucuronide-estriol | cytosol | 2.4.1.17 | - | -
UDP-glucuronate beta-D-glucuronosyltransferase | UDPglucuronate + Trichloroethanol <=> UDP + Urochloralic acid | cytosol | 2.4.1.17 | - | -
rxn11787 | UDPglucuronate + SN-38 <=> UDP + SN-38G | cytosol | 2.4.1.17 | - | -
rxn11789 | UDPglucuronate + Codeine <=> UDP + Codeine-6-glucuronide | cytosol | 2.4.1.17 | - | -
rxn11790 | UDPglucuronate + Morphine <=> UDP + Morphine-3-glucuronide | cytosol | 2.4.1.17 | - | -
rxn11791 | UDPglucuronate + Morphine <=> UDP + Morphine-6-glucuronide | cytosol | 2.4.1.17 | - | -
UDPglucuronate beta-D-glucuronosyltransferase (acceptor-unspecific) | UDPglucuronate + ROH <=> UDP + Glucuronide | cytosol | 2.4.1.17 | - | -
UDP-glucuronate glucuronohydrolase | H2O + UDPglucuronate => UDP + Glucuronate | cytosol | 2.4.1.17 | - | -
UDP-glucuronate glucuronohydrolase | H2O + UDPglucuronate => UDP + beta-D-Glucuronic acid | cytosol | 2.4.1.17 | - | -
R09426 | UDPglucuronate + 4-(Methylnitrosamino)-1-(3-pyridyl)-1-butanol <=> UDP + 4-(Methylnitrosamino)-1-(3-pyridyl)-1-butanol glucuronide | cytosol | 2.4.1.17 | - | -
R09427 | H+ + UDPglucuronate + 4-(Methylnitrosamino)-1-(3-pyridyl)-1-butanol <=> UDP + NNAL-N-glucuronide | cytosol | 2.4.1.17 | - | -

Subsystem: heme degradation I